iAF1260 (vmspereira/MEWpy): Exchange and demand reactions
Organism: Escherichia coli str. K-12 substr. MG1655
304 reactions.

Boundary reactions, extracellular space, both ways: Glycerophosphoserine; Cyanate; Acetoacetate; Indole; myo Inositol; 3 AMP; Xanthosine 5 phosphate; cold adapted KDO 2 lipid A; Propanal; Adenosylcobalamin; L Homoserine; Deoxycytidine; KDO 2 lipid IV A; L Cysteine; Phosphonate; Oxidized glutathione; N Acetyl D glucosamine anhydrous N Acetylmuramic acid; Maltopentaose; Phenylacetaldehyde; octadecenoate n C181; L Galactonate; Uracil; Thiocyanate; L Lyxose; Nitrate; 3 hydroxycinnamic acid; Shikimate; coprogen unloaded no Fe III; Tyramine; Taurine; D Galactose; Hexanoate n C60; methanesulfonate; L Idonate; Ammonium; Sulfite; D Glucose 6 phosphate; nickel; Sodium; Hypoxanthine; octanoate n C80; tungstate; L Threonine; L Tyrosine; Cytosine; D Fructose; Ferrichrome; L Rhamnose; 5 Dehydro D gluconate; Enterochelin; Thiamin; Deoxyinosine; dIMP; L Histidine; Deoxyadenosine; Dihydroxyacetone; L Glutamate; R Glycerate; L Methionine Sulfoxide; L Glutamine; D Mannose; enterobacterial common antigen x4 core oligosaccharide lipid A; Citrate; octadecanoate n C180; N Acetyl D galactosamine 1 phosphate; UDPgalactose; Dodecanoate n C120; L Arabinose; AMP; Propionate n C30; hepta acylated core oligosaccharide lipid A E coli; Orotate; D Galactarate; D Cysteine; Hydrogen peroxide; ferric 2 3 dihydroxybenzoylserine; L alanine D glutamate meso 2 6 diaminoheptanedioate D alanine; sn Glycero 3 phospho 1 inositol; L Phenylalanine; D Alanine; N Acetylmuramate; D Glucuronate; Fe III dicitrate; Inosine; 4 Hydroxyphenylacetaldehyde; D Glucarate; L Threonine O 3 phosphate; Glycine betaine; Maltose; L Aspartate; Glycerol 2 phosphate; Ethanol; Cadmium; H2; L Carnitine; beta D Galactose; trimethylamine; O Acetyl L serine; H2O; L Lysine; Cu; sn Glycero 3 phosphoethanolamine; Nitrite; L Prolinylglycine; Cu2; D Glucosamine; 3 cmp; Xanthosine; Fumarate; Reduced glutathione; dUMP; D Galactonate; Cobinamide; Guanosine; Uridine; hepta acylated KDO 2 lipid A; Succinate; L Arginine; Trimethylamine N oxide; Sulfate; Ethanolamine; 4 Amino 4 deoxy L arabinose modified core oligosaccharide lipid A; L Fucose; Cob I alamin; 1 5 Diaminopentane; GTP; 2 3 Cyclic CMP; L Isoleucine; Adenosine; dGMP; D Glyceraldehyde; Nitrous oxide; UDP N acetyl D galactosamine; psicoselysine; Phosphate; Hexadecenoate n C161; D Xylose; CMP; CO2; D Glucosamine 6 phosphate; S Propane 1 2 diol; D Gluconate; O Phospho L serine; L tartrate; Sucrose; tetradecenoate n C141; alpha D Galactose 1 phosphate; D Allose; Cys Gly; Mn2.

Boundary reactions, extracellular space, both ways: aerobactin minus Fe3; D Fructose 6 phosphate; 2 alpha D Mannosyl D glycerate; arsenite; Aerobactin; 1 4 alpha D glucan; ferroxamine; magnesium; IMP; Formaldehyde; Nicotinate; Fe III hydoxamate unloaded; Isethionic acid; UDPglucose; L alanine D glutamate meso 2 6 diaminoheptanedioate; Agmatine; Cytidine; 3 3 hydroxy phenyl propionate; N Acetyl D mannosamine; N Acetyl D glucosamine 1 phosphate; L Malate; silver; Decanoate n C100; Co2; dAMP; Lactose; L Alanine; L methionine R sulfoxide; L Serine; tetradecanoate n C140; L Proline; Trehalose; 4 Aminobutanoate; Phosphotyrosine; L Methionine; Glycerol; GDP; D Mannitol; fructoselysine; N Acetylneuraminate; N Acetyl D glucosamine; sn Glycero 3 phosphocholine; D Fructuronate; potassium; Hexadecanoate n C160; S Methyl L methionine; Thymine; KDO 2 lipid A; Nitric oxide; core oligosaccharide lipid A; 2 Oxoglutarate; D Serine; L Valine; D Methionine; 2 3 Cyclic UMP; Spermidine; D Alanyl D alanine; phosphoethanolamine KDO 2 lipid A; Phenylpropanoate; Hydrogen sulfide; Deoxyguanosine; Superoxide anion; L Leucine; Galactitol; Acetaldehyde; Molybdate; 2 3 Cyclic AMP; ferroxamine minus Fe 3; D Glucose 1 phosphate; butanesulfonate; alpha D Ribose 5 phosphate; Butyrate n C40; Fe2; Acetate; sulfoacetate; D Glucuronate 1 phosphate; Urea; myo Inositol hexakisphosphate; R Propane 1 2 diol; Maltotriose; 2 3 diaminopropionate; Thiosulfate; coprogen; Allantoin; Glycerophosphoglycerol; Putrescine; Guanine; D Ribose; 2 Dehydro 3 deoxy D gluconate; Maltotetraose; Melibiose; H; ethanesulfonate; Fe III hydroxamate; Hydrogen cyanide; 2 3 Cyclic GMP; Thymidine; dTMP; beta Alanine; Maltohexaose; gamma butyrobetaine; L Ascorbate; R Pantothenate; UMP; Fe enterobactin; Chloride; Glycolate; D Galacturonate; D Lactate; Pyruvate; UDP D glucuronate; sulfur dioxide; Xanthine; GMP; Glycerol 3 phosphate; D Glucose; NMN; Phenethylamine; meso 2 6 Diaminoheptanedioate; 3 GMP; Glycine; Ornithine; D Malate; Zinc; 3 UMP; L Xylulose; dCMP; L Lactate; Calcium; D Mannose 6 phosphate; N Acetyl D galactosamine; D Sorbitol; O16 antigen x4 core oligosaccharide lipid A; Dimethyl sulfoxide; Ferrichrome minus Fe III; Formate; Choline; L Asparagine; Dopamine; Protoheme; L Tryptophan; Fe3; 3 4 Dihydroxyphenylacetaldehyde; O2; Deoxyuridine; UDP N acetyl D glucosamine; Hg2; Adenine; Dimethyl sulfide.

Boundary reactions, cytosol, both ways: Aminoacetaldehyde; 4 hydroxy 5 methyl 3 2H furanone; 5 deoxyribose; 4 Hydroxy benzyl alcohol; Oxamate.